One subsystem of Path2Models BMID000000142812, a genome-scale metabolic model of Chlamydia trachomatis E/SotonE4: 10 reactions and 10 genes.
The model assigns no subsystems; reactions are grouped by the KEGG pathway of their KEGG reaction, so a group may be only a fragment of its pathway. Arrows are two-way because the pipeline did not curate directions.

1. ATP:FMN adenylyltransferase, EC 2.7.7.2
   H(+) + ATP + flavin mononucleotide <=> diphosphate(3-) + FAD  (intracellular)
   Genes: SOTONE4_00095 or MetaCyc_GJU4_97_MONOMER
   KEGG R00161

2. GTP 7,8-8,9-dihydrolase (diphosphate-forming), EC 3.5.4.25
   3 H2O + GTP <=> 2 H(+) + diphosphate(3-) + formate + 2,5-diamino-4-hydroxy-6-(5-phosphonatoribosylamino)pyrimidine(3-)  (intracellular)
   Genes: SOTONE4_00775 or MetaCyc_GJU4_772_MONOMER
   KEGG R00425

3. 2,5-Diamino-6-hydroxy-4-(5-phosphoribosylamino)-pyrimidine 2-aminohydrolase, EC 3.5.4.26
   H(+) + H2O + 2,5-diamino-4-hydroxy-6-(5-phosphonatoribosylamino)pyrimidine(3-) <=> NH4(+) + 5-amino-6-(5-phospho-D-ribosylamino)uracil  (intracellular)
   Genes: SOTONE4_00774 or MetaCyc_GJU4_771_MONOMER
   KEGG R03459

4. 5-amino-6-(5-phosphoribitylamino)uracil:NADP+ 1'-oxidoreductase, EC 1.1.1.193
   H(+) + 5-amino-6-(5-phospho-D-ribosylamino)uracil + NADPH <=> 5-amino-6-(5-phospho-D-ribitylamino)uracil + NADP(+)  (intracellular)
   Genes: SOTONE4_00774 or MetaCyc_GJU4_771_MONOMER
   KEGG R03458

5. R07280, EC 3.1.3.-
   5-amino-6-(D-ribitylamino)uracil + phosphate <=> 5-amino-6-(5-phospho-D-ribitylamino)uracil + H2O  (intracellular)
   KEGG R07280

6. D-ribulose 5-phosphate formate-lyase (L-3,4-dihydroxybutan-2-one 4-phosphate-forming), EC 4.1.99.12
   H(+) + 1-deoxy-L-glycero-tetrulose 4-phosphate + formate <=> D-ribulose 5-phosphate(2-)  (intracellular)
   Genes: SOTONE4_00775 or MetaCyc_GJU4_772_MONOMER
   KEGG R07281

7. ATP:riboflavin 5'-phosphotransferase, EC 2.7.1.26
   H(+) + flavin mononucleotide + ADP <=> riboflavin + ATP  (intracellular)
   Genes: SOTONE4_00095 or MetaCyc_GJU4_97_MONOMER
   KEGG R00549

8. 6,7-Dimethyl-8-(1-D-ribityl)lumazine:6,7-dimethyl-8-(1-D-ribityl)lumazine 2,3-butanediyltransferase, EC 2.5.1.9
   H(+) + riboflavin + 5-amino-6-(D-ribitylamino)uracil <=> H(+) + 2 6,7-dimethyl-8-(1-D-ribityl)lumazine  (intracellular)
   Genes: SOTONE4_00425 or MetaCyc_GJU4_427_MONOMER
   KEGG R00066

9. 5-amino-6-(D-ribitylamino)uracil butanedionetransferase, EC 2.5.1.78, 2.5.1.9
   H(+) + 6,7-dimethyl-8-(1-D-ribityl)lumazine + 2 H2O + phosphate <=> H(+) + 1-deoxy-L-glycero-tetrulose 4-phosphate + 5-amino-6-(D-ribitylamino)uracil  (intracellular)
   Genes: SOTONE4_00776 or MetaCyc_GJU4_773_MONOMER
   KEGG R04457

10. CTP:riboflavin 5'-phosphotransferase, EC 2.7.1.161
   H(+) + CDP + flavin mononucleotide <=> riboflavin + CTP(3-)  (intracellular)
   Genes: SOTONE4_00095
   KEGG R08574

Subsystem: Riboflavin metabolism